# alpha-Linolenic acid metabolism - Arthrobacter sp. 7749
KEGG pathway artq00592
Organism: Arthrobacter sp. 7749 (Prokaryotes > Bacteria > Actinomycetota > Arthrobacter)
Derived from the reference map by orthology, which does not show that the pathway is active here.
Class: Metabolism > Lipid metabolism

## Reactions
* OPC8-CoA => trans-2-Enoyl-OPC8-CoA. OPC8-CoA + FAD <=> trans-2-Enoyl-OPC8-CoA + FADH2 (R07888, EC 1.3.3.6). Catalysed by acyl-CoA oxidase: CGQ24_10875.
* 3-Oxo-OPC8-CoA => OPC6-CoA. OPC6-CoA + Acetyl-CoA <=> CoA + 3-Oxo-OPC8-CoA (R07891, EC 2.3.1.16). Catalysed by acetyl-CoA acyltransferase: CGQ24_08420, CGQ24_10225.
* OPC6-CoA => trans-2-Enoyl-OPC6-CoA. OPC6-CoA + FAD <=> trans-2-Enoyl-OPC6-CoA + FADH2 (R07892, EC 1.3.3.6). Catalysed by acyl-CoA oxidase: CGQ24_10875.
* 3-Oxo-OPC6-CoA => OPC4-CoA. OPC4-CoA + Acetyl-CoA <=> CoA + 3-Oxo-OPC6-CoA (R07895, EC 2.3.1.16). Catalysed by acetyl-CoA acyltransferase: CGQ24_08420, CGQ24_10225.
* OPC4-CoA => trans-2-Enoyl-OPC4-CoA. OPC4-CoA + FAD <=> trans-2-Enoyl-OPC4-CoA + FADH2 (R07896, EC 1.3.3.6). Catalysed by acyl-CoA oxidase: CGQ24_10875.
* 3-Oxo-OPC4-CoA => (+)-7-Isojasmonic acid CoA. (+)-7-Isojasmonic acid CoA + Acetyl-CoA <=> CoA + 3-Oxo-OPC4-CoA (R07899, EC 2.3.1.16). Catalysed by acetyl-CoA acyltransferase: CGQ24_08420, CGQ24_10225.
